Metabolic pathways - Nitrosomonas eutropha (part 4 of 6)
KEGG pathway net01100
Organism: Nitrosomonas eutropha (Prokaryotes > Bacteria > Betaproteobacteria > Nitrosomonas)
The steps and any description are KEGG's general ones. This genome's genes are matched to them by orthology.

C5 isoprenoid biosynthesis, non-mevalonate pathway (module M00096, partly present)
Step 5: 2-Phospho-4-(cytidine 5'-diphospho)-2-C-methyl-D-erythritol <=> 2-C-Methyl-D-erythritol 2,4-cyclodiphosphate. 2-Phospho-4-(cytidine 5'-diphospho)-2-C-methyl-D-erythritol <=> 2-C-Methyl-D-erythritol 2,4-cyclodiphosphate + CMP (R05637, EC 4.6.1.12). Catalysed by 2-C-methyl-D-erythritol 2,4-cyclodiphosphate synthase: Neut_1300.
Step 6: 2-C-Methyl-D-erythritol 2,4-cyclodiphosphate <=> 1-Hydroxy-2-methyl-2-butenyl 4-diphosphate. 2-C-Methyl-D-erythritol 2,4-cyclodiphosphate + 2 Reduced ferredoxin <=> 1-Hydroxy-2-methyl-2-butenyl 4-diphosphate + H2O + 2 Oxidized ferredoxin (R08689, EC 1.17.7.1). Catalysed by (E)-4-hydroxy-3-methylbut-2-enyl-diphosphate synthase: Neut_2168. Alternatively: 1-Hydroxy-2-methyl-2-butenyl 4-diphosphate + H2O + Oxidized flavodoxin <=> 2-C-Methyl-D-erythritol 2,4-cyclodiphosphate + Reduced flavodoxin (R10859, EC 1.17.7.3). Catalysed by (E)-4-hydroxy-3-methylbut-2-enyl-diphosphate synthase: Neut_2168.
Step 7: 1-Hydroxy-2-methyl-2-butenyl 4-diphosphate <=> Isopentenyl diphosphate. 1-Hydroxy-2-methyl-2-butenyl 4-diphosphate + 2 Reduced ferredoxin + 2 H+ <=> Isopentenyl diphosphate + 2 Oxidized ferredoxin + H2O (R05884, EC 1.17.7.4). Catalysed by 4-hydroxy-3-methylbut-2-en-1-yl diphosphate reductase: Neut_1903.
Step 8: Isopentenyl diphosphate <=> Dimethylallyl diphosphate. Reaction R01123. No gene is listed for this step.

De novo pyrimidine biosynthesis, glutamine (+ PRPP) => UMP (module M00051, partly present)
Step 1: L-Glutamine <=> Carbamoyl phosphate. 2 ATP + L-Glutamine + HCO3- + H2O <=> 2 ADP + Orthophosphate + L-Glutamate + Carbamoyl phosphate (R00575, EC 6.3.5.5). Catalysed by carbamoyl-phosphate synthase large subunit: Neut_0455; carbamoyl-phosphate synthase small subunit: Neut_0454.
Step 2: Carbamoyl phosphate <=> N-Carbamoyl-L-aspartate. Carbamoyl phosphate + L-Aspartate <=> Orthophosphate + N-Carbamoyl-L-aspartate (R01397, EC 2.1.3.2). Catalysed by aspartate carbamoyltransferase catalytic subunit: Neut_0451.
Step 3: N-Carbamoyl-L-aspartate <=> (S)-Dihydroorotate. (S)-Dihydroorotate + H2O <=> N-Carbamoyl-L-aspartate (R01993, EC 3.5.2.3). Catalysed by dihydroorotase: Neut_0452, Neut_1659.
Step 4: (S)-Dihydroorotate <=> Orotate. (S)-Dihydroorotate + Quinone <=> Orotate + Hydroquinone (R01868, EC 1.3.5.2). Catalysed by dihydroorotate dehydrogenase: Neut_0646.
Step 5: Orotate + 5-Phospho-alpha-D-ribose 1-diphosphate <=> Orotidine 5'-phosphate. Orotidine 5'-phosphate + Diphosphate <=> Orotate + 5-Phospho-alpha-D-ribose 1-diphosphate (R01870, EC 2.4.2.10). Catalysed by orotate phosphoribosyltransferase: Neut_2050.
Step 6: Orotidine 5'-phosphate <=> UMP. Orotidine 5'-phosphate <=> UMP + CO2 (R00965, EC 4.1.1.23). Catalysed by orotidine-5'-phosphate decarboxylase: Neut_0402.

Thiamine biosynthesis, prokaryotes, AIR (+ DXP/glycine) => TMP/TPP (module M00895, partly present)
Step 1: Sulfur-carrier protein <=> Adenylyl-[sulfur-carrier protein]. Reaction R07459. No gene is listed for this step.
Step 2: Adenylyl-[sulfur-carrier protein] <=> Thiocarboxy-[sulfur-carrier protein]. Reaction R07461. No gene is listed for this step.
Step 3: New starting compound: Glycine <=> Iminoglycine. Glycine + Oxygen <=> Iminoglycine + Hydrogen peroxide (R07463, EC 1.4.3.19). Catalysed by glycine oxidase: Neut_1902.
Step 4: 1-Deoxy-D-xylulose 5-phosphate + Iminoglycine + Thiocarboxy-[sulfur-carrier protein] <=> 2-[(2R,5Z)-2-Carboxy-4-methylthiazol-5(2H)-ylidene]ethyl phosphate. 1-Deoxy-D-xylulose 5-phosphate + Iminoglycine + Thiocarboxy-[sulfur-carrier protein] <=> 2-[(2R,5Z)-2-Carboxy-4-methylthiazol-5(2H)-ylidene]ethyl phosphate + Sulfur-carrier protein + 2 H2O (R10247, EC 2.8.1.10). Catalysed by thiazole synthase: Neut_0323.
Step 5: 2-[(2R,5Z)-2-Carboxy-4-methylthiazol-5(2H)-ylidene]ethyl phosphate <=> 2-(2-Carboxy-4-methylthiazol-5-yl)ethyl phosphate. Reaction R09977. No gene is listed for this step.
Step 6: New starting compound: Aminoimidazole ribotide <=> 4-Amino-2-methyl-5-(phosphooxymethyl)pyrimidine. Aminoimidazole ribotide + S-Adenosyl-L-methionine <=> 4-Amino-2-methyl-5-(phosphooxymethyl)pyrimidine + 5'-Deoxyadenosine + L-Methionine + Formate + CO (R03472, EC 4.1.99.17). Catalysed by phosphomethylpyrimidine synthase: Neut_0196.
Step 7: 4-Amino-2-methyl-5-(phosphooxymethyl)pyrimidine <=> 4-Amino-5-hydroxymethyl-2-methylpyrimidine diphosphate. ATP + 4-Amino-2-methyl-5-(phosphooxymethyl)pyrimidine <=> ADP + 4-Amino-5-hydroxymethyl-2-methylpyrimidine diphosphate (R04509, EC 2.7.4.7). Catalysed by hydroxymethylpyrimidine/phosphomethylpyrimidine kinase: Neut_1539.
Step 8: 4-Amino-5-hydroxymethyl-2-methylpyrimidine diphosphate + 2-(2-Carboxy-4-methylthiazol-5-yl)ethyl phosphate <=> Thiamin monophosphate. 4-Amino-5-hydroxymethyl-2-methylpyrimidine diphosphate + 2-(2-Carboxy-4-methylthiazol-5-yl)ethyl phosphate <=> Thiamin monophosphate + Diphosphate + CO2 (R10712, EC 2.5.1.3). Catalysed by thiamine-phosphate pyrophosphorylase: Neut_1538.
Step 9: Thiamin monophosphate <=> Thiamin diphosphate. ATP + Thiamin monophosphate <=> ADP + Thiamin diphosphate (R00617, EC 2.7.4.16). Catalysed by thiamine-monophosphate kinase: Neut_2519.

NAD biosynthesis, aspartate => quinolinate => NAD (module M00115, partly present)
Step 1: L-Aspartate <=> Iminoaspartate. L-Aspartate + Oxygen <=> Iminoaspartate + Hydrogen peroxide (R00481, EC 1.4.3.16). Catalysed by L-aspartate oxidase: Neut_2004.
Step 2: Iminoaspartate <=> Quinolinate. Quinolinate + 2 H2O + Orthophosphate <=> Iminoaspartate + Glycerone phosphate (R04292, EC 2.5.1.72). Catalysed by quinolinate synthase: Neut_2299.
Step 3: Quinolinate <=> Nicotinate D-ribonucleotide. Reaction R03348. No gene is listed for this step.
Step 4: Nicotinate D-ribonucleotide <=> Deamino-NAD+. ATP + Nicotinate D-ribonucleotide <=> Diphosphate + Deamino-NAD+ (R03005, EC 2.7.7.18). Catalysed by nicotinate-nucleotide adenylyltransferase: Neut_1610.
Step 5: Deamino-NAD+ <=> NAD+. ATP + Deamino-NAD+ + L-Glutamine + H2O <=> AMP + Diphosphate + NAD+ + L-Glutamate (R00257, EC 6.3.5.1). Catalysed by NAD+ synthase (glutamine-hydrolysing): Neut_2008.

Pyridoxal phosphate biosynthesis, erythrose-4P => pyridoxal-P (module M00124, partly present)
Step 1: D-Erythrose 4-phosphate <=> 4-Phospho-D-erythronate. Reaction R01825. No gene is listed for this step.
Step 2: 4-Phospho-D-erythronate <=> 2-Oxo-3-hydroxy-4-phosphobutanoate. Reaction R04210. No gene is listed for this step.
Step 3: 2-Oxo-3-hydroxy-4-phosphobutanoate <=> O-Phospho-4-hydroxy-L-threonine. O-Phospho-4-hydroxy-L-threonine + 2-Oxoglutarate <=> 2-Oxo-3-hydroxy-4-phosphobutanoate + L-Glutamate (R05085, EC 2.6.1.52). Catalysed by phosphoserine aminotransferase: Neut_1572.
Step 4: O-Phospho-4-hydroxy-L-threonine <=> 2-Amino-3-oxo-4-phosphonooxybutyrate. O-Phospho-4-hydroxy-L-threonine + NAD+ <=> 2-Amino-3-oxo-4-phosphonooxybutyrate + NADH + H+ (R05681, EC 1.1.1.262). Catalysed by 4-hydroxythreonine-4-phosphate dehydrogenase: Neut_1218.
Step 5: 2-Amino-3-oxo-4-phosphonooxybutyrate <=> 3-Amino-2-oxopropyl phosphate. 2-Amino-3-oxo-4-phosphonooxybutyrate <=> 3-Amino-2-oxopropyl phosphate + CO2 (R07406, EC 1.1.1.262). Catalysed by 4-hydroxythreonine-4-phosphate dehydrogenase: Neut_1218.
Step 6: 3-Amino-2-oxopropyl phosphate <=> Pyridoxine phosphate. 3-Amino-2-oxopropyl phosphate + 1-Deoxy-D-xylulose 5-phosphate <=> Pyridoxine phosphate + Orthophosphate + 2 H2O (R05838, EC 2.6.99.2). Catalysed by pyridoxine 5-phosphate synthase: Neut_1776.
Step 7: Pyridoxine phosphate <=> Pyridoxal phosphate. Reaction R00278. No gene is listed for this step.

Proline metabolism (module M00972, partly present)
Step 1: L-Ornithine <=> L-Glutamate 5-semialdehyde. L-Ornithine + 2-Oxoglutarate <=> L-Glutamate 5-semialdehyde + L-Glutamate (R00667, EC 2.6.1.13). Catalysed by ornithine--oxo-acid transaminase: Neut_2174.
Step 2: L-Glutamate 5-semialdehyde <=> (S)-1-Pyrroline-5-carboxylate. L-Glutamate 5-semialdehyde <=> (S)-1-Pyrroline-5-carboxylate + H2O (R03314). Non-enzymatic.
Step 3: (S)-1-Pyrroline-5-carboxylate <=> L-Proline. L-Proline + NAD+ <=> (S)-1-Pyrroline-5-carboxylate + NADH + H+ (R01248, EC 1.5.1.2). Catalysed by pyrroline-5-carboxylate reductase: Neut_2148. Alternatively: Reaction R01251 (Neut_2148), as in step 4 of module M00015.
Step 4: L-Proline <=> (S)-1-Pyrroline-5-carboxylate. Reaction R01253 (Neut_1859), as in step 1 of module M00970.

Adenine ribonucleotide degradation, AMP => Urate (module M00958, partly present)
Step 1: AMP <=> IMP. Reaction R00181. No gene is listed for this step.
Step 2: IMP <=> Inosine. IMP + H2O <=> Inosine + Orthophosphate (R01126, EC 3.1.3.5). Catalysed by 5'/3'-nucleotidase: Neut_2324.
Step 3: From the substrate of step 1: AMP <=> Adenosine. AMP + H2O <=> Adenosine + Orthophosphate (R00183, EC 3.1.3.5). Catalysed by 5'/3'-nucleotidase: Neut_2324.
Step 4: Adenosine <=> Inosine. Adenosine + H2O <=> Inosine + Ammonia (R01560, EC 3.5.4.4). Catalysed by purine-nucleoside/S-methyl-5'-thioadenosine phosphorylase / adenosine deaminase: Neut_0462.
Step 5: Inosine <=> Hypoxanthine. Inosine + Orthophosphate <=> Hypoxanthine + alpha-D-Ribose 1-phosphate (R01863, EC 2.4.2.1). Catalysed by purine-nucleoside/S-methyl-5'-thioadenosine phosphorylase / adenosine deaminase: Neut_0462.
Step 6: Hypoxanthine <=> Xanthine. Reaction R01768 or R01769. No gene is listed for this step.
Step 7: Xanthine <=> Urate. Reaction R02103 or R02107. No gene is listed for this step.

Tyrosine biosynthesis, chorismate => HPP => tyrosine (module M00025, partly present)
Step 1: Chorismate <=> Prephenate (R01715, EC 5.4.99.5). Catalysed by chorismate mutase / prephenate dehydratase: Neut_1570.
Step 2: Prephenate <=> 3-(4-Hydroxyphenyl)pyruvate. Prephenate + NAD+ <=> 3-(4-Hydroxyphenyl)pyruvate + CO2 + NADH + H+ (R01728, EC 1.3.1.12). Catalysed by prephenate dehydrogenase: Neut_1568.
Step 3: 3-(4-Hydroxyphenyl)pyruvate <=> L-Tyrosine. L-Tyrosine + 2-Oxoglutarate <=> 3-(4-Hydroxyphenyl)pyruvate + L-Glutamate (R00734, EC 2.6.1.1, 2.6.1.9). Catalysed by aspartate aminotransferase: Neut_1083; histidinol-phosphate aminotransferase: Neut_1569, Neut_1905.

Methionine degradation (module M00035, partly present)
Step 1: L-Methionine <=> S-Adenosyl-L-methionine. Orthophosphate + Diphosphate + S-Adenosyl-L-methionine <=> ATP + L-Methionine + H2O (R00177, EC 2.5.1.6). Catalysed by S-adenosylmethionine synthetase: Neut_1893.
Step 2: S-Adenosyl-L-methionine <=> S-Adenosyl-L-homocysteine. S-Adenosyl-L-methionine + DNA cytosine <=> S-Adenosyl-L-homocysteine + 5-Methylcytosine in DNA (R04858, EC 2.1.1.37). Catalysed by DNA (cytosine-5)-methyltransferase 1: Neut_0115.
Step 3: S-Adenosyl-L-homocysteine <=> L-Homocysteine. S-Adenosyl-L-homocysteine + H2O <=> Adenosine + L-Homocysteine (R00192, EC 3.13.2.1). Catalysed by adenosylhomocysteinase: Neut_1892.
Step 4: L-Serine + L-Homocysteine <=> L-Cystathionine. Reaction R01290. No gene is listed for this step.

Adenine ribonucleotide biosynthesis, IMP => ADP,ATP (module M00049, partly present)
Step 1: IMP <=> N6-(1,2-Dicarboxyethyl)-AMP. GTP + IMP + L-Aspartate <=> GDP + Orthophosphate + N6-(1,2-Dicarboxyethyl)-AMP (R01135, EC 6.3.4.4). Catalysed by adenylosuccinate synthase: Neut_0967.
Step 2: N6-(1,2-Dicarboxyethyl)-AMP <=> AMP. N6-(1,2-Dicarboxyethyl)-AMP <=> Fumarate + AMP (R01083, EC 4.3.2.2). Catalysed by adenylosuccinate lyase: Neut_0410.
Step 3: AMP => ADP. Reaction R00127 or R00333. No gene is listed for this step.
Step 4: ADP <=> ATP. ATP + NDP <=> ADP + Nucleoside triphosphate (R00331, EC 2.7.4.6). Catalysed by nucleoside-diphosphate kinase: Neut_2172.

C1-unit interconversion, prokaryotes (module M00140, partly present)
Step 1: Tetrahydrofolate <=> 5,10-Methylenetetrahydrofolate. Reaction R00945 (Neut_1552), as in step 1 of module M00346.
Step 2: 5,10-Methylenetetrahydrofolate <=> 5,10-Methenyltetrahydrofolate. 5,10-Methylenetetrahydrofolate + NADP+ <=> 5,10-Methenyltetrahydrofolate + NADPH (R01220, EC 1.5.1.5). Catalysed by methylenetetrahydrofolate dehydrogenase (NADP+) / methenyltetrahydrofolate cyclohydrolase: Neut_1607.
Step 3: 5,10-Methenyltetrahydrofolate <=> 10-Formyltetrahydrofolate. 5,10-Methenyltetrahydrofolate + H2O <=> 10-Formyltetrahydrofolate + H+ (R01655, EC 3.5.4.9). Catalysed by methylenetetrahydrofolate dehydrogenase (NADP+) / methenyltetrahydrofolate cyclohydrolase: Neut_1607.
Step 4: 10-Formyltetrahydrofolate <=> Tetrahydrofolate. Reaction R00943. No gene is listed for this step.

Pantothenate biosynthesis, valine/L-aspartate => pantothenate (module M00119, partly present)
Step 1: L-Valine <=> 3-Methyl-2-oxobutanoic acid. Reaction R01214 (Neut_2005), as in step 5 of module M00019.
Step 2: 3-Methyl-2-oxobutanoic acid <=> 2-Dehydropantoate. 5,10-Methylenetetrahydrofolate + 3-Methyl-2-oxobutanoic acid + H2O <=> Tetrahydrofolate + 2-Dehydropantoate (R01226, EC 2.1.2.11). Catalysed by 3-methyl-2-oxobutanoate hydroxymethyltransferase: Neut_2293.
Step 3: 2-Dehydropantoate <=> (R)-Pantoate. Reaction R02472. No gene is listed for this step.
Step 4: New starting compound: L-Aspartate <=> beta-Alanine. Reaction R00489. No gene is listed for this step.
Step 5: (R)-Pantoate + beta-Alanine <=> Pantothenate. ATP + (R)-Pantoate + beta-Alanine <=> AMP + Diphosphate + Pantothenate (R02473, EC 6.3.2.1). Catalysed by pantoate--beta-alanine ligase: Neut_2292.

Denitrification, nitrate => nitrogen (module M00529, partly present)
Step 1: Nitrate <=> Nitrite. Reaction R00798. No gene is listed for this step.
Step 2: Nitrite <=> Nitric oxide. Nitric oxide + H2O + Ferricytochrome c <=> Nitrite + Ferrocytochrome c + H+ (R00783, EC 1.7.2.1). Catalysed by nitrite reductase (NO-forming): Neut_1403. Alternatively: Nitric oxide + H2O + Oxidized azurin <=> Nitrite + Reduced azurin + H+ (R00785, EC 1.7.2.1). Catalysed by nitrite reductase (NO-forming): Neut_1403.
Step 3: Nitric oxide <=> Nitrous oxide. 2 Nitric oxide + 2 Ferrocytochrome c + 2 H+ <=> Nitrous oxide + 2 Ferricytochrome c + H2O (R00294, EC 1.7.2.5). Catalysed by nitric oxide reductase subunit C: Neut_0521; nitric oxide reductase subunit B: Neut_0520.
Step 4: Nitrous oxide <=> Nitrogen. Reaction R02804. No gene is listed for this step.

Isoleucine biosynthesis, pyruvate => 2-oxobutanoate (module M00535, partly present)
Step 1: Pyruvate <=> (R)-2-Methylmalate. Reaction R07399. No gene is listed for this step.
Step 2: (R)-2-Methylmalate <=> 2-Methylmaleate. (R)-2-Methylmalate <=> 2-Methylmaleate + H2O (R03896, EC 4.2.1.35). Catalysed by 3-isopropylmalate/(R)-2-methylmalate dehydratase large subunit: Neut_1144; 3-isopropylmalate/(R)-2-methylmalate dehydratase small subunit: Neut_1146.
Step 3: 2-Methylmaleate <=> D-erythro-3-Methylmalate. 2-Methylmaleate + H2O <=> D-erythro-3-Methylmalate (R03898, EC 4.2.1.35). Catalysed by 3-isopropylmalate/(R)-2-methylmalate dehydratase large subunit: Neut_1144; 3-isopropylmalate/(R)-2-methylmalate dehydratase small subunit: Neut_1146.
Step 4: D-erythro-3-Methylmalate <=> 2-Oxobutanoate. 2-Oxobutanoate + CO2 + NADH + H+ <=> D-erythro-3-Methylmalate + NAD+ (R00994, EC 1.1.1.85). Catalysed by 3-isopropylmalate dehydrogenase: Neut_1147.

Thiamine salvage pathway, HMP/HET => TMP (module M00899, partly present)
Step 1: 5-(2-Hydroxyethyl)-4-methylthiazole <=> 4-Methyl-5-(2-phosphooxyethyl)thiazole. Reaction R04448. No gene is listed for this step.
Step 2: New starting compound: 4-Amino-5-hydroxymethyl-2-methylpyrimidine <=> 4-Amino-2-methyl-5-(phosphooxymethyl)pyrimidine. ATP + 4-Amino-5-hydroxymethyl-2-methylpyrimidine <=> ADP + 4-Amino-2-methyl-5-(phosphooxymethyl)pyrimidine (R03471, EC 2.7.1.49). Catalysed by hydroxymethylpyrimidine/phosphomethylpyrimidine kinase: Neut_1539.
Step 3: 4-Amino-2-methyl-5-(phosphooxymethyl)pyrimidine <=> 4-Amino-5-hydroxymethyl-2-methylpyrimidine diphosphate. Reaction R04509 (Neut_1539), as in step 7 of module M00895.
Step 4: 4-Amino-5-hydroxymethyl-2-methylpyrimidine diphosphate + 4-Methyl-5-(2-phosphooxyethyl)thiazole <=> Thiamin monophosphate. 4-Amino-5-hydroxymethyl-2-methylpyrimidine diphosphate + 4-Methyl-5-(2-phosphooxyethyl)thiazole <=> Diphosphate + Thiamin monophosphate (R03223, EC 2.5.1.3). Catalysed by thiamine-phosphate pyrophosphorylase: Neut_1538.

C10-C20 isoprenoid biosynthesis, bacteria (module M00364, partly present)
Step 1: Dimethylallyl diphosphate + Isopentenyl diphosphate <=> Geranyl diphosphate. Dimethylallyl diphosphate + Isopentenyl diphosphate <=> Diphosphate + Geranyl diphosphate (R01658, EC 2.5.1.1). Catalysed by farnesyl diphosphate synthase: Neut_1500.
Step 2: Geranyl diphosphate + Isopentenyl diphosphate <=> trans,trans-Farnesyl diphosphate. Geranyl diphosphate + Isopentenyl diphosphate <=> Diphosphate + trans,trans-Farnesyl diphosphate (R02003, EC 2.5.1.10). Catalysed by farnesyl diphosphate synthase: Neut_1500.
Step 3: trans,trans-Farnesyl diphosphate + Isopentenyl diphosphate <=> Geranylgeranyl diphosphate. Reaction R02061. No gene is listed for this step.

Glycogen degradation, glycogen => glucose-6P (module M00855, partly present)
Step 1: Starch <=> D-Glucose 1-phosphate. Starch + Orthophosphate <=> Amylose + D-Glucose 1-phosphate (R02111, EC 2.4.1.1). Catalysed by glycogen phosphorylase: Neut_2054, Neut_2291; 4-alpha-glucanotransferase: Neut_1294.
Step 2: D-Glucose 1-phosphate <=> D-Glucose 6-phosphate (R08639, EC 5.4.2.2). Catalysed by phosphoglucomutase: Neut_2184; phosphomannomutase / phosphoglucomutase: Neut_2007.

Guanine ribonucleotide degradation, GMP => Urate (module M00959, partly present)
Step 1: GMP <=> Guanosine. GMP + H2O <=> Guanosine + Orthophosphate (R01227, EC 3.1.3.5). Catalysed by 5'/3'-nucleotidase: Neut_2324.
Step 2: Guanosine <=> Guanine. Guanosine + Orthophosphate <=> Guanine + alpha-D-Ribose 1-phosphate (R02147, EC 2.4.2.1). Catalysed by purine-nucleoside/S-methyl-5'-thioadenosine phosphorylase / adenosine deaminase: Neut_0462.
Step 3: Guanine <=> Xanthine. Reaction R01676. No gene is listed for this step.
Step 4: Xanthine <=> Urate. Reaction R02103 or R02107. No gene is listed for this step.

UDP-GalNAcA biosynthesis, UDP-GlcNAc => UDP-GalNAcA (module M01036, partly present)
Step 1: UDP-N-acetyl-alpha-D-glucosamine <=> UDP-N-acetyl-2-amino-2-deoxy-D-glucuronate. UDP-N-acetyl-alpha-D-glucosamine + 2 NAD+ + H2O <=> UDP-N-acetyl-2-amino-2-deoxy-D-glucuronate + 2 NADH + 2 H+ (R00421, EC 1.1.1.136). Catalysed by UDP-N-acetyl-D-glucosamine/UDP-N-acetyl-D-galactosamine dehydrogenase: Neut_0226.
Step 2: UDP-N-acetyl-2-amino-2-deoxy-D-glucuronate <=> UDP-N-acetyl-D-galactosaminuronic acid. Reaction R08706. No gene is listed for this step.
Step 3: From the substrate of step 1: UDP-N-acetyl-alpha-D-glucosamine <=> UDP-N-acetyl-D-galactosamine. Reaction R00418. No gene is listed for this step.
Step 4: UDP-N-acetyl-D-galactosamine <=> UDP-N-acetyl-D-galactosaminuronic acid. UDP-N-acetyl-D-galactosamine + 2 NAD+ + H2O <=> UDP-N-acetyl-D-galactosaminuronic acid + 2 NADH + 2 H+ (R06894, EC 1.1.1.-). Catalysed by UDP-N-acetyl-D-glucosamine/UDP-N-acetyl-D-galactosamine dehydrogenase: Neut_0226.

GDP-D-Rha biosynthesis, GDP-Man => GDP-D-Rha (module M01018, partly present)
Step 1: GDP-mannose <=> GDP-4-dehydro-6-deoxy-D-mannose. Reaction R00888. No gene is listed for this step.
Step 2: GDP-4-dehydro-6-deoxy-D-mannose <=> GDP-6-deoxy-D-mannose. GDP-6-deoxy-D-mannose + NAD+ <=> GDP-4-dehydro-6-deoxy-D-mannose + NADH + H+ (R03397, EC 1.1.1.281). Catalysed by GDP-4-dehydro-6-deoxy-D-mannose reductase: Neut_0156. Alternatively: GDP-6-deoxy-D-mannose + NADP+ <=> GDP-4-dehydro-6-deoxy-D-mannose + NADPH + H+ (R03399, EC 1.1.1.281). Catalysed by GDP-4-dehydro-6-deoxy-D-mannose reductase: Neut_0156.

Further reactions
Propanoyl-CoA <=> L-erythro-3-Methylmalyl-CoA. Propanoyl-CoA + Glyoxylate <=> L-erythro-3-Methylmalyl-CoA (R00934, EC 4.1.3.24). Catalysed by malyl-CoA/(S)-citramalyl-CoA lyase: Neut_0607.
(3S)-Citramalyl-CoA <=> Acetyl-CoA + Pyruvate (R00237, EC 4.1.3.25). Catalysed by malyl-CoA/(S)-citramalyl-CoA lyase: Neut_0607.
trans,trans-Farnesyl diphosphate <=> Presqualene diphosphate. 2 trans,trans-Farnesyl diphosphate <=> Diphosphate + Presqualene diphosphate (R00702, EC 2.5.1.96). Catalysed by 4,4'-diapophytoene synthase: Neut_0403.
2-Hydroxymuconate <=> gamma-Oxalocrotonate (R03966, EC 5.3.2.6). Catalysed by 4-oxalocrotonate tautomerase: Neut_1411.
2-Hydroxy-5-methyl-cis,cis-muconate <=> 2-Oxo-5-methyl-cis-muconate (R05389, EC 5.3.2.6). Catalysed by 4-oxalocrotonate tautomerase: Neut_1411.
3-Oxo-OPC8-CoA <=> OPC6-CoA. OPC6-CoA + Acetyl-CoA <=> CoA + 3-Oxo-OPC8-CoA (R07891, EC 2.3.1.16). Catalysed by acetyl-CoA acyltransferase: Neut_0725.
3-Oxo-OPC6-CoA <=> OPC4-CoA. OPC4-CoA + Acetyl-CoA <=> CoA + 3-Oxo-OPC6-CoA (R07895, EC 2.3.1.16). Catalysed by acetyl-CoA acyltransferase: Neut_0725.
3-Oxo-OPC4-CoA <=> (+)-7-Isojasmonic acid CoA. (+)-7-Isojasmonic acid CoA + Acetyl-CoA <=> CoA + 3-Oxo-OPC4-CoA (R07899, EC 2.3.1.16). Catalysed by acetyl-CoA acyltransferase: Neut_0725.
Pyruvate <=> Phosphoenolpyruvate. ATP + Pyruvate + H2O <=> AMP + Phosphoenolpyruvate + Orthophosphate (R00199, EC 2.7.9.2). Catalysed by pyruvate, water dikinase: Neut_0868.
2-Oxoglutarate <=> L-Glutamate. L-Glutamate + NADP+ + H2O <=> 2-Oxoglutarate + Ammonia + NADPH + H+ (R00248, EC 1.4.1.4). Catalysed by glutamate dehydrogenase (NADP+): Neut_0501.
5'-Methylthioadenosine <=> 5-Methylthio-D-ribose. 5'-Methylthioadenosine + H2O <=> Adenine + 5-Methylthio-D-ribose (R01401, EC 3.2.2.9). Catalysed by adenosylhomocysteine nucleosidase: Neut_1506, Neut_1886.
5'-Methylthioadenosine <=> S-Methyl-5-thio-D-ribose 1-phosphate. 5'-Methylthioadenosine + Orthophosphate <=> Adenine + S-Methyl-5-thio-D-ribose 1-phosphate (R01402, EC 2.4.2.28). Catalysed by purine-nucleoside/S-methyl-5'-thioadenosine phosphorylase / adenosine deaminase: Neut_0462.
trans-Anhydromevalonate 5-phosphate <=> Isopentenyl phosphate. trans-Anhydromevalonate 5-phosphate <=> Isopentenyl phosphate + CO2 (R12895, EC 4.1.1.126). Catalysed by flavin prenyltransferase: Neut_2307.
5-Oxopentanoate <=> Glutarate. 5-Oxopentanoate + NAD+ + H2O <=> Glutarate + NADH + H+ (R02401, EC 1.2.1.20). Catalysed by succinate-semialdehyde dehydrogenase / glutarate-semialdehyde dehydrogenase: Neut_0700.
1,4-Dihydroxy-2-naphthoyl-CoA <=> 1,4-Dihydroxy-2-naphthoate. 1,4-Dihydroxy-2-naphthoyl-CoA + H2O <=> 1,4-Dihydroxy-2-naphthoate + CoA (R07262, EC 3.1.2.28). Catalysed by 1,4-dihydroxy-2-naphthoyl-CoA hydrolase: Neut_1337.
Delta1-Piperideine-2-carboxylate <=> L-Pipecolate. L-Pipecolate + NADP+ <=> Delta1-Piperideine-2-carboxylate + NADPH + H+ (R02203, EC 1.5.1.1). Catalysed by 1-piperideine-2-carboxylate/1-pyrroline-2-carboxylate reductase [NAD(P)H]: Neut_2213.
Lipid A disaccharide <=> 2,3,2'3'-Tetrakis(3-hydroxytetradecanoyl)-D-glucosaminyl-1,6-beta-D-glucosamine 1,4'-bisphosphate. ATP + Lipid A disaccharide <=> ADP + 2,3,2'3'-Tetrakis(3-hydroxytetradecanoyl)-D-glucosaminyl-1,6-beta-D-glucosamine 1,4'-bisphosphate (R04657, EC 2.7.1.130). Catalysed by tetraacyldisaccharide 4'-kinase: Neut_2110.
D-Ribulose 1-phosphate <=> Glycerone phosphate. D-Ribulose 1-phosphate <=> Glycerone phosphate + Glycolaldehyde (R12696, EC 4.1.2.17). Catalysed by L-fuculose-phosphate aldolase: Neut_0218.
Demethylmenaquinol <=> Menaquinol. Demethylmenaquinol + S-Adenosyl-L-methionine <=> Menaquinol + S-Adenosyl-L-homocysteine (R09736, EC 2.1.1.163). Catalysed by demethylmenaquinone methyltransferase / 2-methoxy-6-polyprenyl-1,4-benzoquinol methylase: Neut_1436.
Cob(II)yrinate a,c diamide <=> Adenosyl cobyrinate a,c diamide. 2 ATP + 2 Cob(II)yrinate a,c diamide + [Reduced NADPH---hemoprotein reductase] <=> 2 Triphosphate + 2 Adenosyl cobyrinate a,c diamide + [Oxidized NADPH---hemoprotein reductase] (R12184, EC 2.5.1.17). Catalysed by cob(I)alamin adenosyltransferase: Neut_1918.
p-Tolualdehyde <=> Toluate. p-Tolualdehyde + NADP+ + H2O <=> Toluate + NADPH + H+ (R05289, EC 1.2.1.28). Catalysed by benzaldehyde dehydrogenase (NAD): Neut_2587.
2-Methylbenzaldehyde <=> o-Toluate. 2-Methylbenzaldehyde + NADP+ + H2O <=> o-Toluate + NADPH + H+ (R05663, EC 1.2.1.28). Catalysed by benzaldehyde dehydrogenase (NAD): Neut_2587.
3-Methylbenzaldehyde <=> m-Methylbenzoate. 3-Methylbenzaldehyde + NADP+ + H2O <=> m-Methylbenzoate + NADPH + H+ (R05664, EC 1.2.1.28). Catalysed by benzaldehyde dehydrogenase (NAD): Neut_2587.
3-Oxoadipyl-CoA <=> Succinyl-CoA. Succinyl-CoA + Acetyl-CoA <=> CoA + 3-Oxoadipyl-CoA (R00829, EC 2.3.1.16). Catalysed by acetyl-CoA acyltransferase: Neut_0725.
Coproporphyrin III <=> Fe-coproporphyrin III. Fe-coproporphyrin III + 2 H+ <=> Coproporphyrin III + Fe2+ (R11329, EC 4.99.1.9). Catalysed by protoporphyrin/coproporphyrin ferrochelatase: Neut_0770.
(Z)-But-2-ene-1,2,3-tricarboxylate <=> (2S,3R)-3-Hydroxybutane-1,2,3-tricarboxylate. (2S,3R)-3-Hydroxybutane-1,2,3-tricarboxylate <=> (Z)-But-2-ene-1,2,3-tricarboxylate + H2O (R04425, EC 4.2.1.99). Catalysed by aconitate hydratase A / 2-methylisocitrate dehydratase: Neut_2457.
L-Leucine <=> 4-Methyl-2-oxopentanoate. L-Leucine + 2-Oxoglutarate <=> 4-Methyl-2-oxopentanoate + L-Glutamate (R01090, EC 2.6.1.42). Catalysed by branched-chain amino acid aminotransferase: Neut_2005.
Oxaloacetate <=> L-Aspartate. L-Aspartate + 2-Oxoglutarate <=> Oxaloacetate + L-Glutamate (R00355, EC 2.6.1.1). Catalysed by aspartate aminotransferase: Neut_1083.
Pyruvate <=> L-Alanine. L-Alanine + 2-Oxoglutarate <=> Pyruvate + L-Glutamate (R00258, EC 2.6.1.2). Catalysed by alanine-synthesizing transaminase: Neut_0866.
Indoleglycerol phosphate <=> Indole. Indoleglycerol phosphate <=> Indole + D-Glyceraldehyde 3-phosphate (R02340, EC 4.2.1.20). Catalysed by tryptophan synthase alpha chain: Neut_1153; tryptophan synthase beta chain: Neut_1152.
Acetate <=> Acetyl-CoA. ATP + Acetate + CoA <=> AMP + Diphosphate + Acetyl-CoA (R00235, EC 6.2.1.1). Catalysed by acetyl-CoA synthetase: Neut_1690.
5,10-Methylenetetrahydrofolate <=> 5-Methyltetrahydrofolate. 5-Methyltetrahydrofolate + NAD+ <=> 5,10-Methylenetetrahydrofolate + NADH + H+ (R07168, EC 1.5.1.54). Catalysed by methylenetetrahydrofolate reductase (NADH): Neut_1891.
2-[(L-Alanin-3-ylcarbamoyl)methyl]-2-hydroxybutanedioate <=> 2-[(2-Aminoethylcarbamoyl)methyl]-2-hydroxybutanedioate. 2-[(L-Alanin-3-ylcarbamoyl)methyl]-2-hydroxybutanedioate <=> 2-[(2-Aminoethylcarbamoyl)methyl]-2-hydroxybutanedioate + CO2 (R12309, EC 4.1.1.117). Catalysed by 2-[(L-alanin-3-ylcarbamoyl)methyl]-2-hydroxybutanedioate decarboxylase: Neut_1742.
2-[(2-Aminoethylcarbamoyl)methyl]-2-hydroxybutanedioate <=> 2-[(L-Alanin-3-ylcarbamoyl)methyl]-3-(2-aminoethylcarbamoyl)-2-hydroxypropanoate. ATP + 2-[(2-Aminoethylcarbamoyl)methyl]-2-hydroxybutanedioate + L-2,3-Diaminopropanoate <=> AMP + Diphosphate + 2-[(L-Alanin-3-ylcarbamoyl)methyl]-3-(2-aminoethylcarbamoyl)-2-hydroxypropanoate (R12311, EC 6.3.2.55). Catalysed by 2-[(L-alanin-3-ylcarbamoyl)methyl]-3-(2-aminoethylcarbamoyl)-2-hydroxypropanoate/diaminobutyryl-citryl-ethanolamine synthase: Neut_1745.
Thiamin monophosphate <=> Thiamine. Thiamin monophosphate + H2O <=> Thiamine + Orthophosphate (R02135, EC 3.1.3.100). Catalysed by ribosome biogenesis GTPase / thiamine phosphate phosphatase: Neut_2287.
1-alpha-D-[(1->4)-alpha-D-Glucosyl](n-1)-alpha-D-glucopyranoside <=> alpha,alpha-Trehalose. 1-alpha-D-[(1->4)-alpha-D-Glucosyl](n-1)-alpha-D-glucopyranoside + H2O <=> alpha,alpha-Trehalose + Maltodextrin (R11256, EC 3.2.1.141). Catalysed by maltooligosyltrehalose trehalohydrolase: Neut_0714.
L-Threonine <=> 2-Oxobutanoate. L-Threonine <=> 2-Oxobutanoate + Ammonia (R00996, EC 4.3.1.19). Catalysed by threonine dehydratase: Neut_1160.
S-Adenosyl-L-homocysteine <=> S-Ribosyl-L-homocysteine. S-Adenosyl-L-homocysteine + H2O <=> S-Ribosyl-L-homocysteine + Adenine (R00194, EC 3.2.2.9). Catalysed by adenosylhomocysteine nucleosidase: Neut_1506, Neut_1886.
7,8-Dihydroneopterin 3'-triphosphate <=> 6-Pyruvoyltetrahydropterin. 7,8-Dihydroneopterin 3'-triphosphate <=> 6-Pyruvoyltetrahydropterin + Triphosphate (R04286, EC 4.2.3.12). Catalysed by 6-pyruvoyltetrahydropterin/6-carboxytetrahydropterin synthase: Neut_1286.
L-Serine <=> O-Acetyl-L-serine. L-Serine + Acetyl-CoA <=> O-Acetyl-L-serine + CoA (R00586, EC 2.3.1.30). Catalysed by serine O-acetyltransferase: Neut_0426.
Ammonia <=> L-Glutamine. ATP + L-Glutamate + Ammonia <=> ADP + Orthophosphate + L-Glutamine (R00253, EC 6.3.1.2). Catalysed by glutamine synthetase: Neut_1231.
(2R)-3-Sulfolactate <=> 3-Sulfopyruvate. (2R)-3-Sulfolactate + NAD+ <=> 3-Sulfopyruvate + NADH + H+ (R07136, EC 1.1.1.37). Catalysed by malate dehydrogenase: Neut_1633.
Sedoheptulose 7-phosphate <=> D-glycero-beta-D-manno-Heptose 7-phosphate (R05645, EC 5.3.1.28). Catalysed by D-sedoheptulose 7-phosphate isomerase: Neut_0158.
D-glycero-beta-D-manno-Heptose 1,7-bisphosphate <=> D-glycero-beta-D-manno-Heptose 1-phosphate. D-glycero-beta-D-manno-Heptose 1,7-bisphosphate + H2O <=> D-glycero-beta-D-manno-Heptose 1-phosphate + Orthophosphate (R05647, EC 3.1.3.82). Catalysed by D-glycero-D-manno-heptose 1,7-bisphosphate phosphatase: Neut_0160, Neut_1867.
Palmitoyl-CoA <=> 3-Dehydrosphinganine. Palmitoyl-CoA + L-Serine <=> 3-Dehydrosphinganine + CoA + CO2 (R01281, EC 2.3.1.50). Catalysed by serine palmitoyltransferase: Neut_0461.
L-Serine <=> Pyruvate. L-Serine <=> Pyruvate + Ammonia (R00220, EC 4.3.1.17, 4.3.1.19). Catalysed by L-serine dehydratase: Neut_1760; threonine dehydratase: Neut_1160.
8-Amino-7-(carboxyamino)nonanoate <=> Dethiobiotin. 8-Amino-7-(carboxyamino)nonanoate + ATP <=> Dethiobiotin + ADP + Orthophosphate (R12934, EC 6.3.3.3). Catalysed by dethiobiotin synthetase: Neut_2134.
CDP-4-dehydro-6-deoxy-D-glucose <=> CDP-4-dehydro-3,6-dideoxy-D-glucose. CDP-4-dehydro-3,6-dideoxy-D-glucose + NAD+ + H2O <=> CDP-4-dehydro-6-deoxy-D-glucose + NADH + H+ (R03391, EC 1.17.1.1). Catalysed by CDP-4-dehydro-6-deoxyglucose reductase, E3: Neut_1041.
CDP-4-dehydro-6-deoxy-D-glucose <=> CDP-4-dehydro-3,6-dideoxy-D-glucose. CDP-4-dehydro-3,6-dideoxy-D-glucose + NADP+ + H2O <=> CDP-4-dehydro-6-deoxy-D-glucose + NADPH + H+ (R03392, EC 1.17.1.1). Catalysed by CDP-4-dehydro-6-deoxyglucose reductase, E3: Neut_1041.
